Alanine and aspartate metabolism in Staphylococcus epidermidis NIHLM021
Subsystem of AGORA2 Staphylococcus epidermidis NIHLM021, a genome-scale metabolic model of Staphylococcus epidermidis NIHLM021, version 2.01. It holds 11 reactions and 9 genes.

reaction | equation | compartment | EC | gene rule | PMID
L-alanine dehydrogenase | L-alanine + H2O + NAD+ -> H+ + NADH + Ammonium + Pyruvate | cytosol | 1.4.1.1 | 979212.3.1403.peg | -
ala-L[c]:3-oxopropanoate aminotransferase | 2-methyl-3-oxopropanoate + L-alanine <-> (S)-3-aminoisobutyric acid + Pyruvate | cytosol | 2.6.1.18 | dat | -
Alanine Racemase | L-alanine <-> D-alanine | cytosol | 5.1.1.1 | 979212.3.1954.peg | -
D-alanine--D-alanine ligase (EC 6.3.2.4) | 2 D-alanine + ATP -> ADP + D-Alanyl-D-alanine + H+ + phosphate | cytosol | 6.3.2.4 | - | -
D-Aspartate:2-oxoglutarate aminotransferase | 4-hydroxy-2-oxoglutarate(2-) + D-aspartate <-> erythro-4-hydroxy-L-glutamate(1-) + Oxaloacetate | cytosol | - | dat | -
Aspartate Transaminase | 2-Oxoglutarate + L-aspartate <-> L-glutamate + Oxaloacetate | cytosol | 2.6.1.1 | 979212.3.2017.peg | -
N-Acetyl-L-Aspartate Amidohydrolase | N-acetyl-L-aspartate(2-) + H2O -> Acetate + L-aspartate | cytosol | 3.5.1.15 | HMPREF9982_RS03310 | -
Argininosuccinate Synthase | L-aspartate + ATP + L-citrulline -> AMP + N(omega)-(L-Arginino)succinate + H+ + Diphosphate | cytosol | 6.3.4.5 | 979212.3.436_23.peg | -
Argininosuccinate Lyase | N(omega)-(L-Arginino)succinate <-> L-arginine + Fumarate | cytosol | 4.3.2.1 | 979212.3.1720_25.peg or 979212.3.437_26.peg | -
Asparagine Synthase (Glutamine-Hydrolysing) | L-aspartate + ATP + L-glutamine + H2O -> AMP + L-asparagine + L-glutamate + H+ + Diphosphate | cytosol | 6.3.5.4 | - | -
L-Asparagine Amidohydrolase / Cyanoamino Acid Metabolism / Nitrogen Metabolism Ec:3.5.1.1 Ec:3.5.1.38 | L-asparagine + H2O -> L-aspartate + Ammonium | cytosol | 3.5.1.38 | 979212.3.817_15.peg | -